NT5024 (franciscozorrilla/melanie_screen_GEMs): Pyrimidine metabolism
Organism: an organism or community that the file does not name
3 reactions and 2 genes.
The model file names no subsystems; reactions are grouped by the subsystem or pathway that their identifiers have in BiGG, VMH, KEGG or MetaCyc, so a group may be only a fragment of its pathway.

1. DCMP deaminase (DCMPDA), EC 3.5.4.12
   DCMP + H+ + H2O <-> DUMP + Ammonium  (cytosol)
   Genes: NZ_CP089331_1_969

2. DCTP deaminase (DCTPD2), EC 3.5.4.13
   CTP + H+ + H2O -> Ammonium + UTP  (cytosol)
   Genes: NZ_CP089331_1_1166

3. ITP:cytidine 5'-phosphotransferase (ITCY), EC 2.7.1.48
   Cytidine + ITP -> CMP + H+ + IDP  (cytosol)

Genes: NZ_CP089331_1_969, NZ_CP089331_1_1166